Pathway: Fatty acid metabolism - Exiguobacterium aurantiacum
KEGG pathway eaur01212
Organism: Exiguobacterium aurantiacum (Prokaryotes > Bacteria > Bacilli > Exiguobacterium)
Projected from a reference pathway through KEGG orthologs, so not all of it need apply to this organism.
Class: Pathway map

[Fatty acid biosynthesis, elongation (module M00083, complete in this genome)]
1. Acetyl-[acyl-carrier protein] + Malonyl-[acyl-carrier protein] => Acetoacetyl-[acp]. Acetyl-[acyl-carrier protein] + Malonyl-[acyl-carrier protein] <=> Acetoacetyl-[acp] + CO2 + Acyl-carrier protein (R04355, EC 2.3.1.179). Catalysed by 3-oxoacyl-[acyl-carrier-protein] synthase II: fabF (NMQ00_10435).
2. Acetoacetyl-[acp] => (3R)-3-Hydroxybutanoyl-[acyl-carrier protein]. (3R)-3-Hydroxybutanoyl-[acyl-carrier protein] + NADP+ <=> Acetoacetyl-[acp] + NADPH + H+ (R04533, EC 1.1.1.100). Catalysed by 3-oxoacyl-[acyl-carrier protein] reductase: NMQ00_02465, NMQ00_05760, fabG (NMQ00_09645).
3. (3R)-3-Hydroxybutanoyl-[acyl-carrier protein] => But-2-enoyl-[acyl-carrier protein]. (3R)-3-Hydroxybutanoyl-[acyl-carrier protein] <=> But-2-enoyl-[acyl-carrier protein] + H2O (R04428, EC 4.2.1.59). Catalysed by 3-hydroxyacyl-[acyl-carrier-protein] dehydratase: fabZ (NMQ00_02510).
4. But-2-enoyl-[acyl-carrier protein] => Butyryl-[acp]. Butyryl-[acp] + NAD+ <=> But-2-enoyl-[acyl-carrier protein] + NADH + H+ (R04429, EC 1.3.1.9). Catalysed by enoyl-[acyl-carrier protein] reductase I: fabI (NMQ00_10300). Alternatively: Butyryl-[acp] + NADP+ <=> But-2-enoyl-[acyl-carrier protein] + NADPH + H+ (R04430, EC 1.3.1.10). Catalysed by enoyl-[acyl-carrier protein] reductase I: fabI.
5. Butyryl-[acp] + Malonyl-[acyl-carrier protein] => 3-Oxohexanoyl-[acp]. Butyryl-[acp] + Malonyl-[acyl-carrier protein] <=> 3-Oxohexanoyl-[acp] + CO2 + Acyl-carrier protein (R04952, EC 2.3.1.179). Catalysed by 3-oxoacyl-[acyl-carrier-protein] synthase II: fabF.
6. 3-Oxohexanoyl-[acp] => (3R)-3-Hydroxyhexanoyl-[acyl-carrier protein]. (3R)-3-Hydroxyhexanoyl-[acyl-carrier protein] + NADP+ <=> 3-Oxohexanoyl-[acp] + NADPH + H+ (R04953, EC 1.1.1.100). Catalysed by 3-oxoacyl-[acyl-carrier protein] reductase: NMQ00_02465, NMQ00_05760, fabG.
7. (3R)-3-Hydroxyhexanoyl-[acyl-carrier protein] => trans-Hex-2-enoyl-[acp]. (3R)-3-Hydroxyhexanoyl-[acyl-carrier protein] <=> trans-Hex-2-enoyl-[acp] + H2O (R04954, EC 4.2.1.59). Catalysed by 3-hydroxyacyl-[acyl-carrier-protein] dehydratase: fabZ.
8. trans-Hex-2-enoyl-[acp] => Hexanoyl-[acp]. Hexanoyl-[acp] + NAD+ <=> trans-Hex-2-enoyl-[acp] + NADH + H+ (R04955, EC 1.3.1.9). Catalysed by enoyl-[acyl-carrier protein] reductase I: fabI. Alternatively: Hexanoyl-[acp] + NADP+ <=> trans-Hex-2-enoyl-[acp] + NADPH + H+ (R04956, EC 1.3.1.10). Catalysed by enoyl-[acyl-carrier protein] reductase I: fabI.
9. Hexanoyl-[acp] + Malonyl-[acyl-carrier protein] => 3-Oxooctanoyl-[acp]. Hexanoyl-[acp] + Malonyl-[acyl-carrier protein] <=> 3-Oxooctanoyl-[acp] + CO2 + Acyl-carrier protein (R04957, EC 2.3.1.179). Catalysed by 3-oxoacyl-[acyl-carrier-protein] synthase II: fabF.
10. 3-Oxooctanoyl-[acp] => (3R)-3-Hydroxyoctanoyl-[acyl-carrier protein]. (3R)-3-Hydroxyoctanoyl-[acyl-carrier protein] + NADP+ <=> 3-Oxooctanoyl-[acp] + NADPH + H+ (R04536, EC 1.1.1.100). Catalysed by 3-oxoacyl-[acyl-carrier protein] reductase: NMQ00_02465, NMQ00_05760, fabG.
11. (3R)-3-Hydroxyoctanoyl-[acyl-carrier protein] => trans-Oct-2-enoyl-[acp]. (3R)-3-Hydroxyoctanoyl-[acyl-carrier protein] <=> trans-Oct-2-enoyl-[acp] + H2O (R04537, EC 4.2.1.59). Catalysed by 3-hydroxyacyl-[acyl-carrier-protein] dehydratase: fabZ.
12. trans-Oct-2-enoyl-[acp] => Octanoyl-[acp]. Octanoyl-[acp] + NAD+ <=> trans-Oct-2-enoyl-[acp] + NADH + H+ (R04958, EC 1.3.1.9). Catalysed by enoyl-[acyl-carrier protein] reductase I: fabI. Alternatively: Octanoyl-[acp] + NADP+ <=> trans-Oct-2-enoyl-[acp] + NADPH + H+ (R04959, EC 1.3.1.10). Catalysed by enoyl-[acyl-carrier protein] reductase I: fabI.
13. Octanoyl-[acp] + Malonyl-[acyl-carrier protein] => 3-Oxodecanoyl-[acp]. Octanoyl-[acp] + Malonyl-[acyl-carrier protein] <=> 3-Oxodecanoyl-[acp] + CO2 + Acyl-carrier protein (R04960, EC 2.3.1.179). Catalysed by 3-oxoacyl-[acyl-carrier-protein] synthase II: fabF.
14. 3-Oxodecanoyl-[acp] => (3R)-3-Hydroxydecanoyl-[acyl-carrier protein]. (3R)-3-Hydroxydecanoyl-[acyl-carrier protein] + NADP+ <=> 3-Oxodecanoyl-[acp] + NADPH (R04534, EC 1.1.1.100). Catalysed by 3-oxoacyl-[acyl-carrier protein] reductase: NMQ00_02465, NMQ00_05760, fabG.
15. (3R)-3-Hydroxydecanoyl-[acyl-carrier protein] => trans-Dec-2-enoyl-[acp]. (3R)-3-Hydroxydecanoyl-[acyl-carrier protein] <=> trans-Dec-2-enoyl-[acp] + H2O (R04535, EC 4.2.1.59). Catalysed by 3-hydroxyacyl-[acyl-carrier-protein] dehydratase: fabZ.
16. trans-Dec-2-enoyl-[acp] => Decanoyl-[acp]. Decanoyl-[acp] + NAD+ <=> trans-Dec-2-enoyl-[acp] + NADH + H+ (R04961, EC 1.3.1.9). Catalysed by enoyl-[acyl-carrier protein] reductase I: fabI. Alternatively: Decanoyl-[acp] + NADP+ <=> trans-Dec-2-enoyl-[acp] + NADPH + H+ (R04962, EC 1.3.1.10). Catalysed by enoyl-[acyl-carrier protein] reductase I: fabI.
17. Decanoyl-[acp] + Malonyl-[acyl-carrier protein] => 3-Oxododecanoyl-[acp]. Decanoyl-[acp] + Malonyl-[acyl-carrier protein] <=> 3-Oxododecanoyl-[acp] + CO2 + Acyl-carrier protein (R04963, EC 2.3.1.179). Catalysed by 3-oxoacyl-[acyl-carrier-protein] synthase II: fabF.
18. 3-Oxododecanoyl-[acp] => (3R)-3-Hydroxydodecanoyl-[acyl-carrier protein]. (3R)-3-Hydroxydodecanoyl-[acyl-carrier protein] + NADP+ <=> 3-Oxododecanoyl-[acp] + NADPH + H+ (R04964, EC 1.1.1.100). Catalysed by 3-oxoacyl-[acyl-carrier protein] reductase: NMQ00_02465, NMQ00_05760, fabG.
19. (3R)-3-Hydroxydodecanoyl-[acyl-carrier protein] => trans-Dodec-2-enoyl-[acp]. (3R)-3-Hydroxydodecanoyl-[acyl-carrier protein] <=> trans-Dodec-2-enoyl-[acp] + H2O (R04965, EC 4.2.1.59). Catalysed by 3-hydroxyacyl-[acyl-carrier-protein] dehydratase: fabZ.
20. trans-Dodec-2-enoyl-[acp] => Dodecanoyl-[acyl-carrier protein]. Dodecanoyl-[acyl-carrier protein] + NAD+ <=> trans-Dodec-2-enoyl-[acp] + NADH + H+ (R04724, EC 1.3.1.9). Catalysed by enoyl-[acyl-carrier protein] reductase I: fabI. Alternatively: Dodecanoyl-[acyl-carrier protein] + NADP+ <=> trans-Dodec-2-enoyl-[acp] + NADPH + H+ (R04725, EC 1.3.1.10). Catalysed by enoyl-[acyl-carrier protein] reductase I: fabI.
21. Dodecanoyl-[acyl-carrier protein] + Malonyl-[acyl-carrier protein] => 3-Oxotetradecanoyl-[acp]. Dodecanoyl-[acyl-carrier protein] + Malonyl-[acyl-carrier protein] <=> 3-Oxotetradecanoyl-[acp] + CO2 + Acyl-carrier protein (R04726, EC 2.3.1.179). Catalysed by 3-oxoacyl-[acyl-carrier-protein] synthase II: fabF.
22. 3-Oxotetradecanoyl-[acp] => (3R)-3-Hydroxytetradecanoyl-[acyl-carrier protein]. (3R)-3-Hydroxytetradecanoyl-[acyl-carrier protein] + NADP+ <=> 3-Oxotetradecanoyl-[acp] + NADPH + H+ (R04566, EC 1.1.1.100). Catalysed by 3-oxoacyl-[acyl-carrier protein] reductase: NMQ00_02465, NMQ00_05760, fabG.
23. (3R)-3-Hydroxytetradecanoyl-[acyl-carrier protein] => trans-Tetradec-2-enoyl-[acp]. (3R)-3-Hydroxytetradecanoyl-[acyl-carrier protein] <=> trans-Tetradec-2-enoyl-[acp] + H2O (R04568, EC 4.2.1.59). Catalysed by 3-hydroxyacyl-[acyl-carrier-protein] dehydratase: fabZ.
24. trans-Tetradec-2-enoyl-[acp] => Tetradecanoyl-[acp]. Tetradecanoyl-[acp] + NAD+ <=> trans-Tetradec-2-enoyl-[acp] + NADH + H+ (R04966, EC 1.3.1.9). Catalysed by enoyl-[acyl-carrier protein] reductase I: fabI. Alternatively: Tetradecanoyl-[acp] + NADP+ <=> trans-Tetradec-2-enoyl-[acp] + NADPH + H+ (R04967, EC 1.3.1.10). Catalysed by enoyl-[acyl-carrier protein] reductase I: fabI.
25. Tetradecanoyl-[acp] + Malonyl-[acyl-carrier protein] => 3-Oxohexadecanoyl-[acp]. Tetradecanoyl-[acp] + Malonyl-[acyl-carrier protein] <=> 3-Oxohexadecanoyl-[acp] + CO2 + Acyl-carrier protein (R04968, EC 2.3.1.179). Catalysed by 3-oxoacyl-[acyl-carrier-protein] synthase II: fabF.
26. 3-Oxohexadecanoyl-[acp] => (3R)-3-Hydroxypalmitoyl-[acyl-carrier protein]. (3R)-3-Hydroxypalmitoyl-[acyl-carrier protein] + NADP+ <=> 3-Oxohexadecanoyl-[acp] + NADPH + H+ (R04543, EC 1.1.1.100). Catalysed by 3-oxoacyl-[acyl-carrier protein] reductase: NMQ00_02465, NMQ00_05760, fabG.
27. (3R)-3-Hydroxypalmitoyl-[acyl-carrier protein] => trans-Hexadec-2-enoyl-[acp]. (3R)-3-Hydroxypalmitoyl-[acyl-carrier protein] <=> trans-Hexadec-2-enoyl-[acp] + H2O (R04544, EC 4.2.1.59). Catalysed by 3-hydroxyacyl-[acyl-carrier-protein] dehydratase: fabZ.
28. trans-Hexadec-2-enoyl-[acp] => Hexadecanoyl-[acp]. Hexadecanoyl-[acp] + NAD+ <=> trans-Hexadec-2-enoyl-[acp] + NADH + H+ (R04969, EC 1.3.1.9). Catalysed by enoyl-[acyl-carrier protein] reductase I: fabI. Alternatively: Hexadecanoyl-[acp] + NADP+ <=> trans-Hexadec-2-enoyl-[acp] + NADPH + H+ (R04970, EC 1.3.1.10). Catalysed by enoyl-[acyl-carrier protein] reductase I: fabI.

[Fatty acid biosynthesis, initiation (module M00082, complete in this genome)]
1. Acetyl-CoA => Malonyl-CoA. ATP + Acetyl-CoA + HCO3- <=> ADP + Orthophosphate + Malonyl-CoA (R00742, EC 6.4.1.2). Catalysed by acetyl-CoA carboxylase, biotin carboxylase subunit: accC (NMQ00_06550); acetyl-CoA carboxylase carboxyl transferase subunit alpha: NMQ00_05810; acetyl-CoA carboxylase carboxyl transferase subunit beta: accD (NMQ00_05805); acetyl-CoA carboxylase biotin carboxyl carrier protein: accB (NMQ00_06545).
2. Malonyl-CoA => Malonyl-[acyl-carrier protein]. Malonyl-CoA + Acyl-carrier protein <=> CoA + Malonyl-[acyl-carrier protein] (R01626, EC 2.3.1.39). Catalysed by [acyl-carrier-protein] S-malonyltransferase: fabD (NMQ00_09650).
3. From the substrate of step 1: Acetyl-CoA => Acetyl-[acyl-carrier protein]. Reaction R01624. No gene is listed for this step.
4. Acetyl-[acyl-carrier protein] + Malonyl-[acyl-carrier protein] => Acetoacetyl-[acp]. Reaction R04355 (fabF), as in step 1 of module M00083.
- Alternative to steps 3-4: Acetyl-CoA + Malonyl-[acyl-carrier protein] => Acetoacetyl-[acp]. Acetyl-CoA + Malonyl-[acyl-carrier protein] <=> Acetoacetyl-[acp] + CoA + CO2 (R10707, EC 2.3.1.180). Catalysed by 3-oxoacyl-[acyl-carrier-protein] synthase III: NMQ00_10440.

[Further reactions]
- (S)-3-Hydroxyhexadecanoyl-CoA <=> 3-Oxopalmitoyl-CoA. (S)-3-Hydroxyhexadecanoyl-CoA + NAD+ <=> 3-Oxopalmitoyl-CoA + NADH + H+ (R04737, EC 1.1.1.35). Catalysed by 3-hydroxyacyl-CoA dehydrogenase: NMQ00_05075.
- 3-Oxopalmitoyl-CoA <=> Tetradecanoyl-CoA + Acetyl-CoA. Tetradecanoyl-CoA + Acetyl-CoA <=> CoA + 3-Oxopalmitoyl-CoA (R03991, EC 2.3.1.16). Catalysed by acetyl-CoA acyltransferase: NMQ00_05080.
- (S)-3-Hydroxytetradecanoyl-CoA <=> 3-Oxotetradecanoyl-CoA. (S)-3-Hydroxytetradecanoyl-CoA + NAD+ <=> 3-Oxotetradecanoyl-CoA + NADH (R04739, EC 1.1.1.35). Catalysed by 3-hydroxyacyl-CoA dehydrogenase: NMQ00_05075.
- 3-Oxotetradecanoyl-CoA <=> Lauroyl-CoA + Acetyl-CoA. Lauroyl-CoA + Acetyl-CoA <=> CoA + 3-Oxotetradecanoyl-CoA (R03858, EC 2.3.1.16). Catalysed by acetyl-CoA acyltransferase: NMQ00_05080.
- (S)-3-Hydroxydodecanoyl-CoA <=> 3-Oxododecanoyl-CoA. (S)-3-Hydroxydodecanoyl-CoA + NAD+ <=> 3-Oxododecanoyl-CoA + NADH + H+ (R04741, EC 1.1.1.35). Catalysed by 3-hydroxyacyl-CoA dehydrogenase: NMQ00_05075.
- 3-Oxododecanoyl-CoA <=> Decanoyl-CoA + Acetyl-CoA. Decanoyl-CoA + Acetyl-CoA <=> CoA + 3-Oxododecanoyl-CoA (R04742, EC 2.3.1.16). Catalysed by acetyl-CoA acyltransferase: NMQ00_05080.
- (S)-Hydroxydecanoyl-CoA <=> 3-Oxodecanoyl-CoA. (S)-Hydroxydecanoyl-CoA + NAD+ <=> 3-Oxodecanoyl-CoA + NADH + H+ (R04743, EC 1.1.1.35). Catalysed by 3-hydroxyacyl-CoA dehydrogenase: NMQ00_05075.
- 3-Oxodecanoyl-CoA <=> Octanoyl-CoA + Acetyl-CoA. Octanoyl-CoA + Acetyl-CoA <=> CoA + 3-Oxodecanoyl-CoA (R03778, EC 2.3.1.16). Catalysed by acetyl-CoA acyltransferase: NMQ00_05080.
- (S)-3-Hydroxyoctanoyl-CoA <=> 3-Oxooctanoyl-CoA. (S)-3-Hydroxyoctanoyl-CoA + NAD+ <=> 3-Oxooctanoyl-CoA + NADH + H+ (R04745, EC 1.1.1.35). Catalysed by 3-hydroxyacyl-CoA dehydrogenase: NMQ00_05075.
- 3-Oxooctanoyl-CoA <=> Hexanoyl-CoA + Acetyl-CoA. Hexanoyl-CoA + Acetyl-CoA <=> CoA + 3-Oxooctanoyl-CoA (R04747, EC 2.3.1.16). Catalysed by acetyl-CoA acyltransferase: NMQ00_05080.
- (S)-Hydroxyhexanoyl-CoA <=> 3-Oxohexanoyl-CoA. (S)-Hydroxyhexanoyl-CoA + NAD+ <=> 3-Oxohexanoyl-CoA + NADH + H+ (R04748, EC 1.1.1.35). Catalysed by 3-hydroxyacyl-CoA dehydrogenase: NMQ00_05075.
- 3-Oxohexanoyl-CoA <=> Butanoyl-CoA + Acetyl-CoA. Acetyl-CoA + Butanoyl-CoA <=> CoA + 3-Oxohexanoyl-CoA (R01177, EC 2.3.1.16). Catalysed by acetyl-CoA acyltransferase: NMQ00_05080.
- (S)-3-Hydroxybutanoyl-CoA <=> Acetoacetyl-CoA. (S)-3-Hydroxybutanoyl-CoA + NAD+ <=> Acetoacetyl-CoA + NADH + H+ (R01975, EC 1.1.1.35). Catalysed by 3-hydroxyacyl-CoA dehydrogenase: NMQ00_05075.
- Acetoacetyl-CoA <=> Acetyl-CoA. 2 Acetyl-CoA <=> CoA + Acetoacetyl-CoA (R00238, EC 2.3.1.16). Catalysed by acetyl-CoA acyltransferase: NMQ00_05080.
- Hexadecanoic acid => Palmitoyl-CoA. ATP + Hexadecanoic acid + CoA <=> AMP + Palmitoyl-CoA + Diphosphate (R01280, EC 6.2.1.3). Catalysed by long-chain-fatty-acid---CoA ligase: NMQ00_11115, NMQ00_11740.
- Hexadecanoyl-[acp] => 3-Oxostearoyl-[acp]. Hexadecanoyl-[acp] + Malonyl-[acyl-carrier protein] <=> 3-Oxostearoyl-[acp] + Acyl-carrier protein + CO2 (R07762, EC 2.3.1.179). Catalysed by 3-oxoacyl-[acyl-carrier-protein] synthase II: fabF.
- 3-Oxostearoyl-[acp] => (3R)-3-Hydroxyoctadecanoyl-[acyl-carrier protein]. 3-Oxostearoyl-[acp] + NADPH + H+ <=> (3R)-3-Hydroxyoctadecanoyl-[acyl-carrier protein] + NADP+ (R07763, EC 1.1.1.100). Catalysed by 3-oxoacyl-[acyl-carrier protein] reductase: NMQ00_02465, NMQ00_05760, fabG.
- (3R)-3-Hydroxyoctadecanoyl-[acyl-carrier protein] => (2E)-Octadecenoyl-[acp]. (3R)-3-Hydroxyoctadecanoyl-[acyl-carrier protein] <=> (2E)-Octadecenoyl-[acp] + H2O (R07764, EC 2.3.1.-, 4.2.1.-). Catalysed by 3-hydroxyacyl-[acyl-carrier-protein] dehydratase: fabZ.
- (2E)-Octadecenoyl-[acp] => Octadecanoyl-[acyl-carrier protein]. (2E)-Octadecenoyl-[acp] + NADH + H+ <=> Octadecanoyl-[acyl-carrier protein] + NAD+ (R07765, EC 1.3.1.9). Catalysed by enoyl-[acyl-carrier protein] reductase I: fabI.

[Modules complete in this genome]
- beta-Oxidation, acyl-CoA synthesis (M00086)
- Fatty acid biosynthesis, initiation (M00082)
- Fatty acid biosynthesis, elongation (M00083)
